Organism: Bos taurus
Category: Metabolite Pathway / Metabolic
Propagated by homology from SMP0025149

## Reactions
1. NADH + Dihydroxyacetone phosphate + Hydrogen Ion => NAD + Glycerol 3-phosphate; enzyme: Glycerol-3-phosphate dehydrogenase [NAD(+)], cytoplasmic (GPD1)
2. Docosadienoyl-CoA + Glycerol 3-phosphate => Coenzyme A + LPA(22:2(13Z,16Z)/0:0); enzyme: Dihydroxyacetone phosphate acyltransferase (GNPAT)
3. Transport: LPA(22:2(13Z,16Z)/0:0) [Mitochondrial Outer Membrane] => LPA(22:2(13Z,16Z)/0:0) [Endoplasmic Reticulum Membrane]
4. LPA(22:2(13Z,16Z)/0:0) + Adrenoyl-CoA => Coenzyme A + PA(22:2(13Z,16Z)/22:4(7Z,10Z,13Z,16Z)); enzyme: 1-acyl-sn-glycerol-3-phosphate acyltransferase alpha (AGPAT1)
5. Water + PA(22:2(13Z,16Z)/22:4(7Z,10Z,13Z,16Z)) => DG(22:2(13Z,16Z)/22:4(7Z,10Z,13Z,16Z)/0:0) + Phosphate; enzyme: Lipin 1 (LPIN1)
6. DG(22:2(13Z,16Z)/22:4(7Z,10Z,13Z,16Z)/0:0) + Osbondoyl-CoA => Coenzyme A + TG(22:2(13Z,16Z)/22:4(7Z,10Z,13Z,16Z)/22:5(4Z,7Z,10Z,13Z,16Z)); enzyme: Diacylglycerol O-acyltransferase 1 (DGAT1)

## Linked pathways
Glycolysis via Dihydroxyacetone phosphate

## Proteins
Glycerol-3-phosphate dehydrogenase [NAD(+)], cytoplasmic (GPD1, Q5EA88); Dihydroxyacetone phosphate acyltransferase (GNPAT, A4IF87); Lipin 1 (LPIN1, E1BPE8); Diacylglycerol O-acyltransferase 1 (DGAT1, Q8MK44); 1-acyl-sn-glycerol-3-phosphate acyltransferase alpha (AGPAT1, Q95JH2)

## Metabolites
Adrenoyl-CoA; Coenzyme A; DG(22:2(13Z,16Z)/22:4(7Z,10Z,13Z,16Z)/0:0); Dihydroxyacetone phosphate; Docosadienoyl-CoA; Glycerol 3-phosphate; Hydrogen Ion; LPA(22:2(13Z,16Z)/0:0); NAD; NADH; Osbondoyl-CoA; PA(22:2(13Z,16Z)/22:4(7Z,10Z,13Z,16Z)); Phosphate; TG(22:2(13Z,16Z)/22:4(7Z,10Z,13Z,16Z)/22:5(4Z,7Z,10Z,13Z,16Z)); Water

## Summary
A triglyceride (TG, triacylglycerol, TAG, or triacylglyceride) is an ester derived from glycerol and three fatty acids. Triglycerides are the main constituents of body fat in humans and other animals, as well as vegetable fat. They are also present in the blood to enable the bidirectional transference of adipose fat and blood glucose from the liver, and are a major component of human skin oils (Wikipedia). De novo biosynthesis of triglycerides is also known as the phosphatidic acid pathway, and it is mainly associated with the liver and adipose tissue. All membrane-localized enzymes are coloured dark green in the image. First, dihydroxyacetone phosphate (or glycerone phosphate) from glycolysis is used by the cytosolic enzyme glycerol-3-phosphate dehydrogenase [NAD(+)] to synthesize sn-glycerol 3-phosphate. Second, the mitochondrial outer membrane enzyme glycerol-3-phosphate acyltransferase esterifies an acyl-group to the sn-1 position of sn-glycerol 3-phosphate to form 1-acyl-sn-glycerol 3-phosphate (lysophosphatidic acid or LPA). The next three steps are localized to the endoplasmic reticulum membrane. The enzyme 1-acyl-sn-glycerol-3-phosphate acyltransferase converts LPA into phosphatidic acid (1,2-diacyl-sn-glycerol 3-phosphate) by esterifying an acyl-group to the sn-2 position of the glycerol backbone. Next, magnesium-dependent phosphatidate phosphatase catalyzes the conversion of phosphatidic acid into diacylglycerol. Last, the enzyme diacylglycerol O-acyltransferase synthesizes triacylglycerol from diacylglycerol and a fatty acyl-CoA.

## References
PMID 8944226, PMID 16305752, PMID 11860120, PMID 19393038, PMID 11827942, PMID 12077321

Pathway: De Novo Triacylglycerol Biosynthesis TG(22:2(13Z,16Z)/22:4(7Z,10Z,13Z,16Z)/22:5(4Z,7Z,10Z,13Z,16Z)) (SMP0077075, PW078091)